L-isoleucine degradation II in Roseicyclus elongatus
Subsystem of Roseibacterium-elongatum (paromita98/RECONSTRUCTION-OF-GENOME-SCALE-METABOLIC-MODEL), a genome-scale metabolic model of Roseicyclus elongatus. It holds 21 reactions and 2 genes.

reaction | equation | compartment | EC | gene rule | PMID
Ethanol:NAD+ oxidoreductase | NAD + Ethanol ⇌ H+ + NADH + Acetaldehyde | cytosol | 1.1.1.1 | - | -
Glycerol:NAD+ oxidoreductase | NAD + Glycerol ⇌ H+ + NADH + D-Glyceraldehyde | cytosol | 1.1.1.1 | - | -
L-Leucine:2-oxoglutarate aminotransferase | 2-Oxoglutarate + L-Leucine ⇌ L-Glutamate + 4MOP | cytosol | 2.6.1.42 | NZ_CP004372_1_1203467_1204297 | -
L-Valine:2-oxoglutarate aminotransferase | 2-Oxoglutarate + L-Valine ⇌ L-Glutamate + 3-Methyl-2-oxobutanoate | cytosol | 2.6.1.42 | NZ_CP004372_1_1203467_1204297 | -
L-Isoleucine:2-oxoglutarate aminotransferase | 2-Oxoglutarate + L-Isoleucine ⇌ L-Glutamate + 3MOP | cytosol | 2.6.1.42 | NZ_CP004372_1_1203467_1204297 | -
(3S)-3-Methyl-2-oxopentanoate carboxy-lyase | H+ + 3MOP → CO2 + 2-Methylbutanal | cytosol | 4.1.1.72 | - | -
Retinol:NAD+ oxidoreductase | NAD + Retinol ⇌ H+ + NADH + Retinal | cytosol | 1.1.1.105 | NZ_CP004372_1_1499462_1498662 | -
Propane-1,3-diol:NAD+ 1-oxidoreductase | H+ + NADH + Propanal ⇌ NAD + Optal | cytosol | 1.1.1.1 | - | -
Phenylethylalcohol:NAD+ oxidoreductase | NAD + 2-phenylethanol ⇌ H+ + NADH + alpha-Tolualdehyde | cytosol | 1.1.1.1 | - | -
4-Hydroxyphenylethanol:NAD+ oxidoreductase | NAD + Tyrosol ⇌ H+ + NADH + 4-Hydroxyphenylacetaldehyde | cytosol | 1.1.1.1 | - | -
rxn03282 | NAD + 5beta-Cholestane-3alpha,7alpha,26-triol ⇌ H+ + NADH + 3alpha,7alpha-Dihydroxy-5beta-cholestan-26-al | cytosol | 1.1.1.1 | - | -
3,4-Dihydroxyphenylethyleneglycol:NAD+ oxidoreductase | NAD + 3,4-Dihydroxyphenylethyleneglycol ⇌ H+ + NADH + 3,4-Dihydroxymandelaldehyde | cytosol | 1.1.1.1 | - | -
3-Methylbutanol:NAD(P) oxidoreductase | NAD + Isoamyl alcohol ⇌ H+ + NADH + 3-Methylbutanal | cytosol | 1.1.1.1 | - | -
1-hydroxymethylnaphthalene:NAD+ oxidoreductase | NAD + 1-Naphthalenemethanol ⇌ H+ + NADH + 1-Naphthaldehyde | cytosol | 1.1.1.1 | - | -
(2-naphthyl)methanol:NAD+ oxidoreductase | NAD + (2-Naphthyl)methanol ⇌ H+ + NADH + 2-Naphthaldehyde | cytosol | 1.1.1.1 | - | -
Trichloroethanol:NAD+ oxidoreductase | H+ + NADH + Chloral hydrate → H2O + NAD + Trichloroethanol | cytosol | 1.1.1.1 | - | -
alcophosphamide:NAD+ oxidoreductase | H+ + NADH + Aldophosphamide ⇌ NAD + Alcophosphamide | cytosol | 1.1.1.1 | - | -
2-phenyl-1,3-propanediol monocarbamate:NAD+ oxidoreductase | NAD + 2-Phenyl-1,3-propanediol monocarbamate ⇌ H+ + NADH + 3-Carbamoyl-2-phenylpropionaldehyde | cytosol | 1.1.1.1 | - | -
4-hydroxy-5-phenyltetrahydro-1,3-oxazin-2-one:NAD+ oxidoreductase | NAD + 4-Hydroxy-5-phenyltetrahydro-1,3-oxazin-2-one ⇌ H+ + NADH + 5-Phenyl-1,3-oxazinane-2,4-dione | cytosol | 1.1.1.1 | - | -
trans-3-Chloro-2-propene-1-ol:NAD+ oxidoreductase | NAD + trans-3-Chloro-2-propene-1-ol ⇌ H+ + NADH + 3-Chloroallyl aldehyde | cytosol | 1.1.1.1 | - | -
cis-3-Chloro-2-propene-1-ol:NAD+ oxidoreductase | NAD + cis-3-Chloro-2-propene-1-ol ⇌ H+ + NADH + cis-3-Chloroallyl aldehyde | cytosol | 1.1.1.1 | - | -

Genes: NZ_CP004372_1_1203467_1204297, NZ_CP004372_1_1499462_1498662